Pathway: Nucleotide metabolism - Streptomyces hawaiiensis
KEGG pathway shaw01232
Organism: Streptomyces hawaiiensis (Prokaryotes > Bacteria > Actinomycetota > Streptomyces)
Projected from a reference pathway through KEGG orthologs, so not all of it need apply to this organism.
Only part of this genome's gene assignments is listed here.
Class: Pathway map

[Reactions]
- dUMP => dTMP. 5,10-Methylenetetrahydrofolate + dUMP + NADPH + H+ <=> Tetrahydrofolate + dTMP + NADP+ (R06613, EC 2.1.1.148). Catalysed by thymidylate synthase (FAD): CEB94_30055.
- dTMP => dTDP. ATP + dTMP <=> ADP + dTDP (R02094, EC 2.7.4.9). Catalysed by dTMP kinase: CEB94_22595.
- IMP => Inosine. IMP + H2O <=> Inosine + Orthophosphate (R01126, EC 3.1.3.5). Catalysed by 5'-nucleotidase: CEB94_19200; 5'-nucleotidase: CEB94_15605.
- AMP => Adenosine. AMP + H2O <=> Adenosine + Orthophosphate (R00183, EC 3.1.3.5). Catalysed by 5'-nucleotidase: CEB94_19200; 5'-nucleotidase: CEB94_15605.
- Adenosine => Inosine. Adenosine + H2O <=> Inosine + Ammonia (R01560, EC 3.5.4.4). Catalysed by adenosine deaminase: CEB94_24550, CEB94_25735.
- Hypoxanthine => Xanthine. Hypoxanthine + NAD+ + H2O <=> Xanthine + NADH + H+ (R01768, EC 1.17.1.4). Catalysed by xanthine dehydrogenase YagS FAD-binding subunit: CEB94_38565; xanthine dehydrogenase YagT iron-sulfur-binding subunit: CEB94_36875, CEB94_38570.
- IMP => N6-(1,2-Dicarboxyethyl)-AMP. GTP + IMP + L-Aspartate <=> GDP + Orthophosphate + N6-(1,2-Dicarboxyethyl)-AMP (R01135, EC 6.3.4.4). Catalysed by adenylosuccinate synthase: CEB94_22070.
- Xanthosine 5'-phosphate => GMP. ATP + Xanthosine 5'-phosphate + Ammonia <=> AMP + Diphosphate + GMP (R01230, EC 6.3.5.2). Catalysed by GMP synthase (glutamine-hydrolysing): CEB94_25110.
- Xanthosine 5'-phosphate => GMP. ATP + Xanthosine 5'-phosphate + L-Glutamine + H2O <=> AMP + Diphosphate + GMP + L-Glutamate (R01231, EC 6.3.5.2). Catalysed by GMP synthase (glutamine-hydrolysing): CEB94_25110.
- UMP <=> UDP. ATP + UMP <=> ADP + UDP (R00158, EC 2.7.4.22). Catalysed by uridylate kinase: CEB94_29525.
- GMP => Guanosine. GMP + H2O <=> Guanosine + Orthophosphate (R01227, EC 3.1.3.5). Catalysed by 5'-nucleotidase: CEB94_19200; 5'-nucleotidase: CEB94_15605.
- Hypoxanthine => IMP. IMP + Diphosphate <=> Hypoxanthine + 5-Phospho-alpha-D-ribose 1-diphosphate (R01132, EC 2.4.2.8). Catalysed by hypoxanthine phosphoribosyltransferase: hpt (CEB94_22920).
- dGMP => Deoxyguanosine. dGMP + H2O <=> Deoxyguanosine + Orthophosphate (R01968, EC 3.1.3.5). Catalysed by 5'-nucleotidase: CEB94_19200; 5'-nucleotidase: CEB94_15605.
- Guanine => GMP. GMP + Diphosphate <=> Guanine + 5-Phospho-alpha-D-ribose 1-diphosphate (R01229, EC 2.4.2.8). Catalysed by hypoxanthine phosphoribosyltransferase: hpt.
- UMP => Uridine. UMP + H2O <=> Uridine + Orthophosphate (R00963, EC 3.1.3.5). Catalysed by 5'-nucleotidase: CEB94_19200; 5'-nucleotidase: CEB94_15605.
- CMP => Cytidine. CMP + H2O <=> Cytidine + Orthophosphate (R00511, EC 3.1.3.5). Catalysed by 5'-nucleotidase: CEB94_19200; 5'-nucleotidase: CEB94_15605.
- Cytidine => Uridine. Cytidine + H2O <=> Uridine + Ammonia (R01878, EC 3.5.4.5). Catalysed by cytidine deaminase: CEB94_25690.
- dUMP => dUDP. ATP + dUMP <=> ADP + dUDP (R02098, EC 2.7.4.9). Catalysed by dTMP kinase: CEB94_22595.
- dUMP => Deoxyuridine. dUMP + H2O <=> Deoxyuridine + Orthophosphate (R02102, EC 3.1.3.5). Catalysed by 5'-nucleotidase: CEB94_19200; 5'-nucleotidase: CEB94_15605.
- Deoxyuridine => dUMP. ATP + Deoxyuridine <=> ADP + dUMP (R02099, EC 2.7.1.21). Catalysed by thymidine kinase: CEB94_30590.
- dCMP => Deoxycytidine. dCMP + H2O <=> Deoxycytidine + Orthophosphate (R01664, EC 3.1.3.5). Catalysed by 5'-nucleotidase: CEB94_19200; 5'-nucleotidase: CEB94_15605.
- Deoxycytidine => Deoxyuridine. Deoxycytidine + H2O <=> Deoxyuridine + Ammonia (R02485, EC 3.5.4.5). Catalysed by cytidine deaminase: CEB94_25690.
- dTMP => Thymidine. dTMP + H2O <=> Thymidine + Orthophosphate (R01569, EC 3.1.3.5). Catalysed by 5'-nucleotidase: CEB94_19200; 5'-nucleotidase: CEB94_15605.
- Thymidine => dTMP. ATP + Thymidine <=> ADP + dTMP (R01567, EC 2.7.1.21). Catalysed by thymidine kinase: CEB94_30590.
- dTTP => dTMP. dTTP + H2O <=> dTMP + Diphosphate (R11323, EC 3.6.1.-). Catalysed by nucleoside triphosphate pyrophosphatase: CEB94_25850.
- Xanthine => Xanthosine 5'-phosphate. Xanthosine 5'-phosphate + Diphosphate <=> Xanthine + 5-Phospho-alpha-D-ribose 1-diphosphate (R02142, EC 2.4.2.8). Catalysed by hypoxanthine phosphoribosyltransferase: hpt.
- Xanthosine 5'-phosphate => Xanthosine. Xanthosine 5'-phosphate + H2O <=> Xanthosine + Orthophosphate (R02719, EC 3.1.3.5). Catalysed by 5'-nucleotidase: CEB94_19200; 5'-nucleotidase: CEB94_15605.
- UTP => UMP. UTP + H2O <=> UMP + Diphosphate (R00662, EC 3.6.1.-). Catalysed by nucleoside triphosphate pyrophosphatase: CEB94_25850.
- CTP => CMP. CTP + H2O <=> CMP + Diphosphate (R00515, EC 3.6.1.-). Catalysed by nucleoside triphosphate pyrophosphatase: CEB94_25850.
- XTP => Xanthosine 5'-phosphate. XTP + H2O <=> Xanthosine 5'-phosphate + Diphosphate (R02720, EC 3.6.1.66). Catalysed by XTP/dITP diphosphohydrolase: rdgB (CEB94_15800).
- dITP => 2'-Deoxyinosine 5'-phosphate. dITP + H2O <=> 2'-Deoxyinosine 5'-phosphate + Diphosphate (R03531, EC 3.6.1.66). Catalysed by XTP/dITP diphosphohydrolase: rdgB.
- 2'-Deoxyinosine 5'-phosphate => Deoxyinosine. 2'-Deoxyinosine 5'-phosphate + H2O <=> Deoxyinosine + Orthophosphate (R12958, EC 3.1.3.5). Catalysed by 5'-nucleotidase: CEB94_19200; 5'-nucleotidase: CEB94_15605.
- dAMP => Deoxyadenosine. dAMP + H2O <=> Deoxyadenosine + Orthophosphate (R02088, EC 3.1.3.5). Catalysed by 5'-nucleotidase: CEB94_19200; 5'-nucleotidase: CEB94_15605.
- Deoxyadenosine => Deoxyinosine. Deoxyadenosine + H2O <=> Deoxyinosine + Ammonia (R02556, EC 3.5.4.4). Catalysed by adenosine deaminase: CEB94_24550, CEB94_25735.

[Modules complete in this genome]
- Adenine ribonucleotide biosynthesis, IMP => ADP,ATP (M00049)
- Pyrimidine deoxyribonucleotide biosynthesis, UDP => dTTP (M00938)
